# Taurine and hypotaurine metabolism - Cutibacterium acnes subsp. defendens ATCC 11828
KEGG pathway pad00430
Organism: Cutibacterium acnes subsp. defendens ATCC 11828 (Prokaryotes > Bacteria > Actinomycetota > Cutibacterium)
Projected from a reference pathway through KEGG orthologs, so not all of it need apply to this organism.
Only part of this genome's gene assignments is listed here.
Class: Metabolism > Metabolism of other amino acids

Reactions:
- L-Glutamate => 2-Oxoglutarate. L-Glutamate + NAD+ + H2O <=> 2-Oxoglutarate + Ammonia + NADH + H+ (R00243, EC 1.4.1.2). Catalysed by glutamate dehydrogenase: TIIST44_07950.
- L-Alanine <=> Pyruvate. L-Alanine + NAD+ + H2O <=> Pyruvate + Ammonia + NADH + H+ (R00396, EC 1.4.1.1). Catalysed by alanine dehydrogenase: TIIST44_04145, TIIST44_04185.
